One subsystem of bsubtilis (hollowjellyfish0405/GEM-Analysis-gapseq-AlphaGEM-Zebrafish), a genome-scale metabolic model of an organism or community that the file does not name: 4 reactions and 5 genes.

1. L-Tryptophan:2-oxoglutarate aminotransferase, EC 2.6.1.1, 2.6.1.57, 2.6.1.27
   2-Oxoglutarate + L-Tryptophan <=> L-Glutamate + Indolepyruvate  (cytosol)
   Genes: sp_P16524_P16524 or sp_P53001_P53001 or sp_Q795M6_Q795M6
   KEGG R00684; MetaNetX MNXR104947

2. 5-Hydroxy-L-tryptophan:2-oxoglutarate aminotransferase, EC 2.6.1.1, 2.6.1.57, 2.6.1.27
   2-Oxoglutarate + 5-Hydroxy-L-tryptophan <=> L-Glutamate + 5-Hydroxyindolepyruvate  (cytosol)
   Genes: sp_P16524_P16524 or sp_P53001_P53001 or sp_Q795M6_Q795M6
   MetaNetX MNXR107675

3. Chorismate pyruvatemutase, EC 5.4.99.5
   Chorismate => Prephenate  (cytosol)
   Genes: sp_P45744_P45744
   KEGG R01715; MetaNetX MNXR96708

4. Prephenate:NAD+ oxidoreductase(decarboxylating), EC 1.3.1.12
   NAD + Prephenate => CO2 + NADH + p-hydroxyphenylpyruvate  (cytosol)
   Genes: sp_P20692_P20692
   KEGG R01728; MetaNetX MNXR103121

Subsystem: L-tyrosine biosynthesis I